Primary bile acid biosynthesis in Lactiplantibacillus plantarum
Subsystem of Lactobacillus plantarum strain T10 (Tjmoutinho/Lactobacillus), a genome-scale metabolic model of Lactiplantibacillus plantarum. It holds 6 reactions and 5 genes.
The model file names no subsystems; reactions are grouped by the subsystem or pathway that their identifiers have in BiGG, VMH, KEGG or MetaCyc, so a group may be only a fragment of its pathway.

1. chenodeoxycholoyltaurine amidohydrolase, EC 3.5.1.24, 3.5.1.74
   H2O + Taurochenodeoxycholate <-> Taurine + Chenodiol  (cytosol)
   Genes: 1590_._327_._peg_._1347

2. Taurocholate amidohydrolase, EC 3.5.1.24
   H2O + Taurocholate <-> Taurine + Cholate  (cytosol)
   Genes: 1590_._327_._peg_._1347

3. Glycocholate amidohydrolase, EC 3.5.1.24
   H2O + Glycocholate <-> Glycine + Cholate  (cytosol)
   Genes: 1590_._327_._peg_._1347

4. Glycochenodeoxycholate amidohydrolase, EC 3.5.1.24
   H2O + Glycochenodeoxycholate <-> Glycine + Chenodiol  (cytosol)
   Genes: 1590_._327_._peg_._1347

5. 3alpha,7alpha,12alpha-trihydroxy-5beta-cholanoyl-CoA:propanoyl-CoA C-acyltransferase, EC 2.3.1.176
   Propionyl-CoA + Choloyl-CoA <-> CoA + 3alpha,7alpha,12alpha-Trihydroxy-5beta-24-oxocholestanoyl-CoA  (cytosol)
   Genes: 1590_._327_._peg_._1299 or 1590_._327_._peg_._1839 or 1590_._327_._peg_._2361 or 1590_._327_._peg_._3083

6. Propanoyl-CoA:acetyl-CoA C-acyltransferase, EC 2.3.1.176
   Propionyl-CoA + Chenodeoxycholoyl-CoA <-> CoA + 3alpha,7alpha-Dihydroxy-5beta-24-oxocholestanoyl-CoA  (cytosol)
   Genes: 1590_._327_._peg_._1299 or 1590_._327_._peg_._1839 or 1590_._327_._peg_._2361 or 1590_._327_._peg_._3083

Genes: 1590_._327_._peg_._1347, 1590_._327_._peg_._1299, 1590_._327_._peg_._1839, 1590_._327_._peg_._2361, 1590_._327_._peg_._3083